KBase model GCF_000092385.1: Carotenoid biosynthesis
Organism: Streptomyces bingchenggensis BCW-1
3 reactions and 2 genes.
The model file names no subsystems; reactions are grouped by the subsystem or pathway that their identifiers have in BiGG, VMH, KEGG or MetaCyc, so a group may be only a fragment of its pathway.

1. Geranylgeranyl-diphosphate:geranylgeranyl-diphosphate geranylgeranyltransferase (rxn01489_c0), EC 2.5.1.32, 2.5.1.99
   2 Geranylgeranyl diphosphate => PPi + H+ + Prephytoene diphosphate  (cytosol)
   Genes: SBI_RS12585 and SBI_RS07750

2. prephytoene diphosphate:geranylgeranyl-diphosphate geranylgeranyltransferase (rxn02945_c0), EC 2.5.1.32
   Prephytoene diphosphate => PPi + H+ + 15-cis-Phytoene  (cytosol)
   Genes: SBI_RS07750 and SBI_RS12585

3. prephytoene diphosphate:geranylgeranyl-diphosphate geranylgeranyltransferase (rxn05031_c0), EC 2.5.1.32
   Prephytoene diphosphate => PPi + H+ + Phytoene  (cytosol)
   Genes: SBI_RS12585 and SBI_RS07750

Genes: SBI_RS07750, SBI_RS12585